Biosynthesis of secondary metabolites - Bacteroides fragilis YCH46 (part 1 of 2)
KEGG pathway bfr01110
Organism: Bacteroides fragilis YCH46 (Prokaryotes > Bacteria > Bacteroidota > Bacteroides)
Genes are placed on KEGG's reference pathway by orthology. The organism may not use every step.
Class: Pathway map

[Valine/isoleucine biosynthesis, pyruvate => valine / 2-oxobutanoate => isoleucine (module M00019, complete in this genome)]
(1) Pyruvate <=> (S)-2-Acetolactate. (S)-2-Acetolactate + CO2 <=> 2 Pyruvate (R00226, EC 2.2.1.6). Catalysed by acetolactate synthase I/II/III large subunit: BF3762; acetolactate synthase I/III small subunit: BF3761.
(2) (S)-2-Acetolactate <=> 3-Hydroxy-3-methyl-2-oxobutanoic acid (R05071, EC 1.1.1.86). Catalysed by ketol-acid reductoisomerase: BF3758.
(3) 3-Hydroxy-3-methyl-2-oxobutanoic acid <=> (R)-2,3-Dihydroxy-3-methylbutanoate. (R)-2,3-Dihydroxy-3-methylbutanoate + NADP+ <=> 3-Hydroxy-3-methyl-2-oxobutanoic acid + NADPH + H+ (R04440, EC 1.1.1.86). Catalysed by ketol-acid reductoisomerase: BF3758.
  Alternative to steps 2-3: (S)-2-Acetolactate => (R)-2,3-Dihydroxy-3-methylbutanoate. (R)-2,3-Dihydroxy-3-methylbutanoate + NADP+ <=> (S)-2-Acetolactate + NADPH + H+ (R04439, EC 1.1.1.86). Catalysed by ketol-acid reductoisomerase: BF3758.
(4) (R)-2,3-Dihydroxy-3-methylbutanoate <=> 3-Methyl-2-oxobutanoic acid. (R)-2,3-Dihydroxy-3-methylbutanoate <=> 3-Methyl-2-oxobutanoic acid + H2O (R04441, EC 4.2.1.9). Catalysed by dihydroxy-acid dehydratase: BF3763.
(5) 3-Methyl-2-oxobutanoic acid <=> L-Valine. L-Valine + 2-Oxoglutarate <=> 3-Methyl-2-oxobutanoic acid + L-Glutamate (R01214, EC 2.6.1.42). Catalysed by branched-chain amino acid aminotransferase: BF3997.
(6) New starting compound: 2-Oxobutanoate <=> (S)-2-Aceto-2-hydroxybutanoate. Pyruvate + 2-Oxobutanoate <=> (S)-2-Aceto-2-hydroxybutanoate + CO2 (R08648, EC 2.2.1.6). Catalysed by acetolactate synthase I/II/III large subunit: BF3762; acetolactate synthase I/III small subunit: BF3761.
(7) (S)-2-Aceto-2-hydroxybutanoate <=> (R)-3-Hydroxy-3-methyl-2-oxopentanoate (R05069, EC 1.1.1.86). Catalysed by ketol-acid reductoisomerase: BF3758.
(8) (R)-3-Hydroxy-3-methyl-2-oxopentanoate <=> (R)-2,3-Dihydroxy-3-methylpentanoate. (R)-2,3-Dihydroxy-3-methylpentanoate + NADP+ <=> (R)-3-Hydroxy-3-methyl-2-oxopentanoate + NADPH + H+ (R05068, EC 1.1.1.86). Catalysed by ketol-acid reductoisomerase: BF3758.
(9) (R)-2,3-Dihydroxy-3-methylpentanoate <=> (S)-3-Methyl-2-oxopentanoic acid. (R)-2,3-Dihydroxy-3-methylpentanoate <=> (S)-3-Methyl-2-oxopentanoic acid + H2O (R05070, EC 4.2.1.9). Catalysed by dihydroxy-acid dehydratase: BF3763.
(10) (S)-3-Methyl-2-oxopentanoic acid <=> L-Isoleucine. L-Isoleucine + 2-Oxoglutarate <=> (S)-3-Methyl-2-oxopentanoic acid + L-Glutamate (R02199, EC 2.6.1.42). Catalysed by branched-chain amino acid aminotransferase: BF3997.

[Histidine biosynthesis, PRPP => histidine (module M00026, complete in this genome)]
(1) 5-Phospho-alpha-D-ribose 1-diphosphate <=> 1-(5-Phospho-D-ribosyl)-ATP. 1-(5-Phospho-D-ribosyl)-ATP + Diphosphate <=> ATP + 5-Phospho-alpha-D-ribose 1-diphosphate (R01071, EC 2.4.2.17). Catalysed by ATP phosphoribosyltransferase: BF3190.
(2) 1-(5-Phospho-D-ribosyl)-ATP <=> Phosphoribosyl-AMP. 1-(5-Phospho-D-ribosyl)-ATP + H2O <=> Phosphoribosyl-AMP + Diphosphate (R04035, EC 3.6.1.31). Catalysed by phosphoribosyl-AMP cyclohydrolase / phosphoribosyl-ATP pyrophosphohydrolase: BF3052.
(3) Phosphoribosyl-AMP <=> 5-(5-Phospho-D-ribosylaminoformimino)-1-(5-phosphoribosyl)-imidazole-4-carboxamide. Phosphoribosyl-AMP + H2O <=> 5-(5-Phospho-D-ribosylaminoformimino)-1-(5-phosphoribosyl)-imidazole-4-carboxamide (R04037, EC 3.5.4.19). Catalysed by phosphoribosyl-AMP cyclohydrolase / phosphoribosyl-ATP pyrophosphohydrolase: BF3052.
(4) 5-(5-Phospho-D-ribosylaminoformimino)-1-(5-phosphoribosyl)-imidazole-4-carboxamide <=> N-(5'-Phospho-D-1'-ribulosylformimino)-5-amino-1-(5''-phospho-D-ribosyl)-4-imidazolecarboxamide (R04640, EC 5.3.1.16). Catalysed by phosphoribosylformimino-5-aminoimidazole carboxamide ribotide isomerase: BF3054.
(5) N-(5'-Phospho-D-1'-ribulosylformimino)-5-amino-1-(5''-phospho-D-ribosyl)-4-imidazolecarboxamide <=> D-erythro-1-(Imidazol-4-yl)glycerol 3-phosphate. N-(5'-Phospho-D-1'-ribulosylformimino)-5-amino-1-(5''-phospho-D-ribosyl)-4-imidazolecarboxamide + L-Glutamine <=> D-erythro-1-(Imidazol-4-yl)glycerol 3-phosphate + 1-(5'-Phosphoribosyl)-5-amino-4-imidazolecarboxamide + L-Glutamate (R04558, EC 4.3.2.10). Catalysed by imidazole glycerol-phosphate synthase subunit HisF: BF3053; imidazole glycerol-phosphate synthase subunit HisH: BF3055.
(6) D-erythro-1-(Imidazol-4-yl)glycerol 3-phosphate <=> 3-(Imidazol-4-yl)-2-oxopropyl phosphate. D-erythro-1-(Imidazol-4-yl)glycerol 3-phosphate <=> 3-(Imidazol-4-yl)-2-oxopropyl phosphate + H2O (R03457, EC 4.2.1.19). Catalysed by imidazoleglycerol-phosphate dehydratase / histidinol-phosphatase: BF3187.
(7) 3-(Imidazol-4-yl)-2-oxopropyl phosphate <=> L-Histidinol phosphate. L-Histidinol phosphate + 2-Oxoglutarate <=> 3-(Imidazol-4-yl)-2-oxopropyl phosphate + L-Glutamate (R03243, EC 2.6.1.9). Catalysed by histidinol-phosphate aminotransferase: BF3188.
(8) L-Histidinol phosphate <=> L-Histidinol. L-Histidinol phosphate + H2O <=> L-Histidinol + Orthophosphate (R03013, EC 3.1.3.15). Catalysed by imidazoleglycerol-phosphate dehydratase / histidinol-phosphatase: BF3187; histidinol-phosphatase (PHP family): BF0961, BF1583.
(9) L-Histidinol <=> L-Histidinal. L-Histidinol + NAD+ <=> L-Histidinal + NADH + H+ (R03012, EC 1.1.1.23). Catalysed by histidinol dehydrogenase: BF3189.
(10) L-Histidinal <=> L-Histidine. L-Histidinal + H2O + NAD+ <=> L-Histidine + NADH + H+ (R01163, EC 1.1.1.23). Catalysed by histidinol dehydrogenase: BF3189.

[Lysine biosynthesis, DAP aminotransferase pathway, aspartate => lysine (module M00527, complete in this genome)]
(1) L-Aspartate <=> 4-Phospho-L-aspartate. ATP + L-Aspartate <=> ADP + 4-Phospho-L-aspartate (R00480, EC 2.7.2.4). Catalysed by aspartate kinase: BF0576, BF3050; bifunctional aspartokinase / homoserine dehydrogenase 1: BF0608.
(2) 4-Phospho-L-aspartate <=> L-Aspartate 4-semialdehyde. L-Aspartate 4-semialdehyde + Orthophosphate + NADP+ <=> 4-Phospho-L-aspartate + NADPH + H+ (R02291, EC 1.2.1.11). Catalysed by aspartate-semialdehyde dehydrogenase: BF0444.
(3) L-Aspartate 4-semialdehyde <=> (2S,4S)-4-Hydroxy-2,3,4,5-tetrahydrodipicolinate. L-Aspartate 4-semialdehyde + Pyruvate <=> (2S,4S)-4-Hydroxy-2,3,4,5-tetrahydrodipicolinate + H2O (R10147, EC 4.3.3.7). Catalysed by 4-hydroxy-tetrahydrodipicolinate synthase: BF2404.
(4) (2S,4S)-4-Hydroxy-2,3,4,5-tetrahydrodipicolinate <=> 2,3,4,5-Tetrahydrodipicolinate. 2,3,4,5-Tetrahydrodipicolinate + NAD+ + H2O <=> (2S,4S)-4-Hydroxy-2,3,4,5-tetrahydrodipicolinate + NADH + H+ (R04198, EC 1.17.1.8). Catalysed by 4-hydroxy-tetrahydrodipicolinate reductase: BF0182. Alternatively: 2,3,4,5-Tetrahydrodipicolinate + NADP+ + H2O <=> (2S,4S)-4-Hydroxy-2,3,4,5-tetrahydrodipicolinate + NADPH + H+ (R04199, EC 1.17.1.8). Catalysed by 4-hydroxy-tetrahydrodipicolinate reductase: BF0182.
(5) 2,3,4,5-Tetrahydrodipicolinate <=> LL-2,6-Diaminoheptanedioate. LL-2,6-Diaminoheptanedioate + 2-Oxoglutarate <=> 2,3,4,5-Tetrahydrodipicolinate + L-Glutamate + H2O (R07613, EC 2.6.1.83). Catalysed by LL-diaminopimelate aminotransferase: BF2643, BF3943.
(6) LL-2,6-Diaminoheptanedioate <=> meso-2,6-Diaminoheptanedioate (R02735, EC 5.1.1.7). Catalysed by diaminopimelate epimerase: BF2642.
(7) meso-2,6-Diaminoheptanedioate <=> L-Lysine. meso-2,6-Diaminoheptanedioate <=> L-Lysine + CO2 (R00451, EC 4.1.1.20). Catalysed by diaminopimelate decarboxylase: BF3049.

[Tryptophan biosynthesis, chorismate => tryptophan (module M00023, complete in this genome)]
(1) Chorismate <=> Anthranilate. Chorismate + Ammonia <=> Anthranilate + Pyruvate + H2O (R00985, EC 4.1.3.27). Catalysed by anthranilate synthase component I: BF2651; anthranilate synthase component II: BF2652. Alternatively: Chorismate + L-Glutamine <=> Anthranilate + Pyruvate + L-Glutamate (R00986, EC 4.1.3.27). Catalysed by anthranilate synthase component I: BF2651; anthranilate synthase component II: BF2652.
(2) Anthranilate <=> N-(5-Phospho-D-ribosyl)anthranilate. N-(5-Phospho-D-ribosyl)anthranilate + Diphosphate <=> Anthranilate + 5-Phospho-alpha-D-ribose 1-diphosphate (R01073, EC 2.4.2.18). Catalysed by anthranilate phosphoribosyltransferase: BF2653.
(3) N-(5-Phospho-D-ribosyl)anthranilate <=> 1-(2-Carboxyphenylamino)-1-deoxy-D-ribulose 5-phosphate (R03509, EC 5.3.1.24). Catalysed by phosphoribosylanthranilate isomerase: BF2655.
(4) 1-(2-Carboxyphenylamino)-1-deoxy-D-ribulose 5-phosphate <=> Indoleglycerol phosphate. 1-(2-Carboxyphenylamino)-1-deoxy-D-ribulose 5-phosphate <=> Indoleglycerol phosphate + CO2 + H2O (R03508, EC 4.1.1.48). Catalysed by indole-3-glycerol phosphate synthase: BF2654.
(5) Indoleglycerol phosphate <=> L-Tryptophan. L-Serine + Indoleglycerol phosphate <=> L-Tryptophan + D-Glyceraldehyde 3-phosphate + H2O (R02722, EC 4.2.1.20). Catalysed by tryptophan synthase alpha chain: BF2656; tryptophan synthase beta chain: BF2650; tryptophan synthase beta chain: BF1242.

[Pantothenate biosynthesis, valine/L-aspartate => pantothenate (module M00119, complete in this genome)]
(1) L-Valine <=> 3-Methyl-2-oxobutanoic acid. Reaction R01214 (BF3997), as in step 5 of module M00019.
(2) 3-Methyl-2-oxobutanoic acid <=> 2-Dehydropantoate. 5,10-Methylenetetrahydrofolate + 3-Methyl-2-oxobutanoic acid + H2O <=> Tetrahydrofolate + 2-Dehydropantoate (R01226, EC 2.1.2.11). Catalysed by 3-methyl-2-oxobutanoate hydroxymethyltransferase: BF2163.
(3) 2-Dehydropantoate <=> (R)-Pantoate. (R)-Pantoate + NADP+ <=> 2-Dehydropantoate + NADPH + H+ (R02472, EC 1.1.1.169). Catalysed by 2-dehydropantoate 2-reductase: BF4580.
(4) New starting compound: L-Aspartate <=> beta-Alanine. L-Aspartate <=> beta-Alanine + CO2 (R00489, EC 4.1.1.11, 4.1.1.15). Catalysed by aspartate 1-decarboxylase: BF1004; glutamate decarboxylase: BF0454.
(5) (R)-Pantoate + beta-Alanine <=> Pantothenate. ATP + (R)-Pantoate + beta-Alanine <=> AMP + Diphosphate + Pantothenate (R02473, EC 6.3.2.1). Catalysed by pantoate--beta-alanine ligase: BF1003.

[Leucine biosynthesis, 2-oxoisovalerate => 2-oxoisocaproate (module M00432, complete in this genome)]
(1) 3-Methyl-2-oxobutanoic acid + Acetyl-CoA <=> alpha-Isopropylmalate. alpha-Isopropylmalate + CoA <=> Acetyl-CoA + 3-Methyl-2-oxobutanoic acid + H2O (R01213, EC 2.3.3.13). Catalysed by 2-isopropylmalate synthase: BF3448.
(2) alpha-Isopropylmalate <=> (2R,3S)-3-Isopropylmalate. alpha-Isopropylmalate <=> 2-Isopropylmaleate + H2O (R03968, EC 4.2.1.33). Catalysed by 3-isopropylmalate/(R)-2-methylmalate dehydratase large subunit: BF3447; 3-isopropylmalate/(R)-2-methylmalate dehydratase small subunit: BF3446. Then: (2R,3S)-3-Isopropylmalate <=> 2-Isopropylmaleate + H2O (R04001, EC 4.2.1.33). Catalysed by 3-isopropylmalate/(R)-2-methylmalate dehydratase large subunit: BF3447; 3-isopropylmalate/(R)-2-methylmalate dehydratase small subunit: BF3446.
(3) (2R,3S)-3-Isopropylmalate => 4-Methyl-2-oxopentanoate. (2R,3S)-3-Isopropylmalate + NAD+ <=> (2S)-2-Isopropyl-3-oxosuccinate + NADH + H+ (R04426, EC 1.1.1.85). Catalysed by 3-isopropylmalate dehydrogenase: BF3444. Then: 4-Methyl-2-oxopentanoate + CO2 <=> (2S)-2-Isopropyl-3-oxosuccinate (R01652). Non-enzymatic.

[dTDP-L-Rha biosynthesis, Glc-1P => dTDP-L-Rha (module M00793, complete in this genome)]
(1) D-Glucose 1-phosphate <=> dTDP-glucose. dTTP + D-Glucose 1-phosphate <=> Diphosphate + dTDP-glucose (R02328, EC 2.7.7.24). Catalysed by glucose-1-phosphate thymidylyltransferase: BF0805, BF1094, BF2583, BF3664, BF3712.
(2) dTDP-glucose <=> dTDP-4-oxo-6-deoxy-D-glucose. dTDP-glucose <=> dTDP-4-oxo-6-deoxy-D-glucose + H2O (R06513, EC 4.2.1.46). Catalysed by dTDP-glucose 4,6-dehydratase: BF0807, BF3711.
(3) dTDP-4-oxo-6-deoxy-D-glucose <=> dTDP-4-dehydro-beta-L-rhamnose (R06514, EC 5.1.3.13). Catalysed by dTDP-4-dehydrorhamnose 3,5-epimerase: BF0806, BF2296.
(4) dTDP-4-dehydro-beta-L-rhamnose <=> dTDP-L-rhamnose. dTDP-L-rhamnose + NADP+ <=> dTDP-4-dehydro-beta-L-rhamnose + NADPH + H+ (R02777, EC 1.1.1.133). Catalysed by dTDP-4-dehydrorhamnose reductase: BF1310, BF1845, BF2195, BF2569.

[Cysteine biosynthesis, serine => cysteine (module M00021, complete in this genome)]
(1) L-Serine <=> O-Acetyl-L-serine. L-Serine + Acetyl-CoA <=> O-Acetyl-L-serine + CoA (R00586, EC 2.3.1.30). Catalysed by serine O-acetyltransferase: BF0087, BF2785.
(2) O-Acetyl-L-serine + Hydrogen sulfide <=> L-Cysteine. O-Acetyl-L-serine + Hydrogen sulfide <=> L-Cysteine + Acetate (R00897, EC 2.5.1.47). Catalysed by cysteine synthase: BF3430, BF4576.

[Riboflavin biosynthesis, plants and bacteria, GTP => riboflavin/FMN/FAD (module M00125, partly present)]
(1) GTP <=> 2,5-Diamino-6-(5-phospho-D-ribosylamino)pyrimidin-4(3H)-one. GTP + 4 H2O <=> Formate + 2,5-Diamino-6-(5-phospho-D-ribosylamino)pyrimidin-4(3H)-one + 2 Orthophosphate (R00425, EC 3.5.4.25). Catalysed by 3,4-dihydroxy 2-butanone 4-phosphate synthase / GTP cyclohydrolase II: BF0594.
(2) 2,5-Diamino-6-(5-phospho-D-ribosylamino)pyrimidin-4(3H)-one <=> 5-Amino-6-(5'-phosphoribosylamino)uracil. 2,5-Diamino-6-(5-phospho-D-ribosylamino)pyrimidin-4(3H)-one + H2O <=> 5-Amino-6-(5'-phosphoribosylamino)uracil + Ammonia (R03459, EC 3.5.4.26). Catalysed by diaminohydroxyphosphoribosylaminopyrimidine deaminase / 5-amino-6-(5-phosphoribosylamino)uracil reductase: BF0507.
(3) 5-Amino-6-(5'-phosphoribosylamino)uracil <=> 5-Amino-6-(5'-phospho-D-ribitylamino)uracil. 5-Amino-6-(5'-phospho-D-ribitylamino)uracil + NADP+ <=> 5-Amino-6-(5'-phosphoribosylamino)uracil + NADPH + H+ (R03458, EC 1.1.1.193). Catalysed by diaminohydroxyphosphoribosylaminopyrimidine deaminase / 5-amino-6-(5-phosphoribosylamino)uracil reductase: BF0507.
(4) 5-Amino-6-(5'-phospho-D-ribitylamino)uracil <=> 5-Amino-6-(1-D-ribitylamino)uracil. Reaction R07280. No gene is listed for this step.
(5) New starting compound: D-Ribulose 5-phosphate <=> L-3,4-Dihydroxybutan-2-one 4-phosphate. D-Ribulose 5-phosphate <=> L-3,4-Dihydroxybutan-2-one 4-phosphate + Formate (R07281, EC 4.1.99.12). Catalysed by 3,4-dihydroxy 2-butanone 4-phosphate synthase / GTP cyclohydrolase II: BF0594.
(6) 5-Amino-6-(1-D-ribitylamino)uracil + L-3,4-Dihydroxybutan-2-one 4-phosphate <=> 6,7-Dimethyl-8-(D-ribityl)lumazine. 5-Amino-6-(1-D-ribitylamino)uracil + L-3,4-Dihydroxybutan-2-one 4-phosphate <=> 6,7-Dimethyl-8-(D-ribityl)lumazine + 2 H2O + Orthophosphate (R04457, EC 2.5.1.78). Catalysed by 6,7-dimethyl-8-ribityllumazine synthase: BF0956.
(7) 6,7-Dimethyl-8-(D-ribityl)lumazine <=> Riboflavin. 2 6,7-Dimethyl-8-(D-ribityl)lumazine <=> Riboflavin + 5-Amino-6-(1-D-ribitylamino)uracil (R00066, EC 2.5.1.9). Catalysed by riboflavin synthase: BF2752.
(8) Riboflavin <=> FMN. ATP + Riboflavin <=> ADP + FMN (R00549, EC 2.7.1.26). Catalysed by riboflavin kinase / FMN adenylyltransferase: BF4346.
(9) FMN <=> FAD. ATP + FMN <=> Diphosphate + FAD (R00161, EC 2.7.7.2). Catalysed by riboflavin kinase / FMN adenylyltransferase: BF4346.

[C5 isoprenoid biosynthesis, non-mevalonate pathway (module M00096, partly present)]
(1) D-Glyceraldehyde 3-phosphate + Pyruvate <=> 1-Deoxy-D-xylulose 5-phosphate. Pyruvate + D-Glyceraldehyde 3-phosphate <=> 1-Deoxy-D-xylulose 5-phosphate + CO2 (R05636, EC 2.2.1.7). Catalysed by 1-deoxy-D-xylulose-5-phosphate synthase: BF0873, BF4306.
(2) 1-Deoxy-D-xylulose 5-phosphate <=> 2-C-Methyl-D-erythritol 4-phosphate. 2-C-Methyl-D-erythritol 4-phosphate + NADP+ <=> 1-Deoxy-D-xylulose 5-phosphate + NADPH + H+ (R05688, EC 1.1.1.267). Catalysed by 1-deoxy-D-xylulose-5-phosphate reductoisomerase: BF3699.
(3) 2-C-Methyl-D-erythritol 4-phosphate <=> 4-(Cytidine 5'-diphospho)-2-C-methyl-D-erythritol. 2-C-Methyl-D-erythritol 4-phosphate + CTP <=> 4-(Cytidine 5'-diphospho)-2-C-methyl-D-erythritol + Diphosphate (R05633, EC 2.7.7.60). Catalysed by 2-C-methyl-D-erythritol 4-phosphate cytidylyltransferase: BF3962.
(4) 4-(Cytidine 5'-diphospho)-2-C-methyl-D-erythritol <=> 2-Phospho-4-(cytidine 5'-diphospho)-2-C-methyl-D-erythritol. 4-(Cytidine 5'-diphospho)-2-C-methyl-D-erythritol + ATP <=> 2-Phospho-4-(cytidine 5'-diphospho)-2-C-methyl-D-erythritol + ADP (R05634, EC 2.7.1.148). Catalysed by 4-diphosphocytidyl-2-C-methyl-D-erythritol kinase: BF2589.
(5) 2-Phospho-4-(cytidine 5'-diphospho)-2-C-methyl-D-erythritol <=> 2-C-Methyl-D-erythritol 2,4-cyclodiphosphate. 2-Phospho-4-(cytidine 5'-diphospho)-2-C-methyl-D-erythritol <=> 2-C-Methyl-D-erythritol 2,4-cyclodiphosphate + CMP (R05637, EC 4.6.1.12). Catalysed by 2-C-methyl-D-erythritol 2,4-cyclodiphosphate synthase: BF4006.
(6) 2-C-Methyl-D-erythritol 2,4-cyclodiphosphate <=> 1-Hydroxy-2-methyl-2-butenyl 4-diphosphate. 2-C-Methyl-D-erythritol 2,4-cyclodiphosphate + 2 Reduced ferredoxin <=> 1-Hydroxy-2-methyl-2-butenyl 4-diphosphate + H2O + 2 Oxidized ferredoxin (R08689, EC 1.17.7.1). Catalysed by (E)-4-hydroxy-3-methylbut-2-enyl-diphosphate synthase: BF4365. Alternatively: 1-Hydroxy-2-methyl-2-butenyl 4-diphosphate + H2O + Oxidized flavodoxin <=> 2-C-Methyl-D-erythritol 2,4-cyclodiphosphate + Reduced flavodoxin (R10859, EC 1.17.7.3). Catalysed by (E)-4-hydroxy-3-methylbut-2-enyl-diphosphate synthase: BF4365.
(7) 1-Hydroxy-2-methyl-2-butenyl 4-diphosphate <=> Isopentenyl diphosphate. 1-Hydroxy-2-methyl-2-butenyl 4-diphosphate + 2 Reduced ferredoxin + 2 H+ <=> Isopentenyl diphosphate + 2 Oxidized ferredoxin + H2O (R05884, EC 1.17.7.4). Catalysed by 4-hydroxy-3-methylbut-2-en-1-yl diphosphate reductase: BF3748.
(8) Isopentenyl diphosphate <=> Dimethylallyl diphosphate. Reaction R01123. No gene is listed for this step.

[Menaquinone biosynthesis, chorismate (+ polyprenyl-PP) => menaquinol (module M00116, partly present)]
(1) Chorismate <=> Isochorismate (R01717, EC 5.4.4.2). Catalysed by isochorismate synthase: BF1315.
(2) Isochorismate <=> 2-Succinyl-5-enolpyruvyl-6-hydroxy-3-cyclohexene-1-carboxylate. Isochorismate + 2-Oxoglutarate <=> 2-Succinyl-5-enolpyruvyl-6-hydroxy-3-cyclohexene-1-carboxylate + CO2 (R08165, EC 2.2.1.9). Catalysed by 2-succinyl-5-enolpyruvyl-6-hydroxy-3-cyclohexene-1-carboxylate synthase: BF1316.
(3) 2-Succinyl-5-enolpyruvyl-6-hydroxy-3-cyclohexene-1-carboxylate <=> (1R,6R)-6-Hydroxy-2-succinylcyclohexa-2,4-diene-1-carboxylate. Reaction R08166. No gene is listed for this step.
(4) (1R,6R)-6-Hydroxy-2-succinylcyclohexa-2,4-diene-1-carboxylate <=> 2-Succinylbenzoate. 2-Succinylbenzoate + H2O <=> (1R,6R)-6-Hydroxy-2-succinylcyclohexa-2,4-diene-1-carboxylate (R04031, EC 4.2.1.113). Catalysed by o-succinylbenzoate synthase: BF1319.
(5) 2-Succinylbenzoate <=> 2-Succinylbenzoyl-CoA. ATP + 2-Succinylbenzoate + CoA <=> AMP + Diphosphate + 2-Succinylbenzoyl-CoA (R04030, EC 6.2.1.26). Catalysed by o-succinylbenzoate---CoA ligase: BF1321.
(6) 2-Succinylbenzoyl-CoA <=> 1,4-Dihydroxy-2-naphthoyl-CoA. 2-Succinylbenzoyl-CoA <=> 1,4-Dihydroxy-2-naphthoyl-CoA + H2O (R07263, EC 4.1.3.36). Catalysed by naphthoate synthase: BF1318.
(7) 1,4-Dihydroxy-2-naphthoyl-CoA <=> 1,4-Dihydroxy-2-naphthoate. Reaction R07262. No gene is listed for this step.
(8) 1,4-Dihydroxy-2-naphthoate + all-trans-Polyprenyl diphosphate <=> Demethylmenaquinol. all-trans-Polyprenyl diphosphate + 1,4-Dihydroxy-2-naphthoate <=> Demethylmenaquinol + Diphosphate + CO2 (R10757, EC 2.5.1.74). Catalysed by 1,4-dihydroxy-2-naphthoate polyprenyltransferase: BF3710.
(9) Demethylmenaquinol <=> Menaquinol. Demethylmenaquinol + S-Adenosyl-L-methionine <=> Menaquinol + S-Adenosyl-L-homocysteine (R09736, EC 2.1.1.163). Catalysed by demethylmenaquinone methyltransferase / 2-methoxy-6-polyprenyl-1,4-benzoquinol methylase: BF0917.

[Shikimate pathway, phosphoenolpyruvate + erythrose-4P => chorismate (module M00022, partly present)]
(1) Phosphoenolpyruvate + D-Erythrose 4-phosphate <=> 2-Dehydro-3-deoxy-D-arabino-heptonate 7-phosphate. Reaction R01826. No gene is listed for this step.
(2) 2-Dehydro-3-deoxy-D-arabino-heptonate 7-phosphate <=> 3-Dehydroquinate. 2-Dehydro-3-deoxy-D-arabino-heptonate 7-phosphate <=> 3-Dehydroquinate + Orthophosphate (R03083, EC 4.2.3.4). Catalysed by 3-dehydroquinate synthase: BF0743.
(3) 3-Dehydroquinate <=> 3-Dehydroshikimate. 3-Dehydroquinate <=> 3-Dehydroshikimate + H2O (R03084, EC 4.2.1.10). Catalysed by 3-dehydroquinate dehydratase II: BF4483.
(4) 3-Dehydroshikimate <=> Shikimate. Reaction R02413. No gene is listed for this step.
(5) Shikimate <=> Shikimate 3-phosphate. ATP + Shikimate <=> ADP + Shikimate 3-phosphate (R02412, EC 2.7.1.71). Catalysed by shikimate kinase: BF0235.
(6) Shikimate 3-phosphate <=> 5-O-(1-Carboxyvinyl)-3-phosphoshikimate. Phosphoenolpyruvate + Shikimate 3-phosphate <=> Orthophosphate + 5-O-(1-Carboxyvinyl)-3-phosphoshikimate (R03460, EC 2.5.1.19). Catalysed by 3-phosphoshikimate 1-carboxyvinyltransferase: BF0737.
(7) 5-O-(1-Carboxyvinyl)-3-phosphoshikimate <=> Chorismate. 5-O-(1-Carboxyvinyl)-3-phosphoshikimate <=> Chorismate + Orthophosphate (R01714, EC 4.2.3.5). Catalysed by chorismate synthase: BF3792.

[Threonine biosynthesis, aspartate => homoserine => threonine (module M00018, partly present)]
(1) L-Aspartate <=> 4-Phospho-L-aspartate. Reaction R00480 (BF0576, BF3050, BF0608), as in step 1 of module M00527.
(2) 4-Phospho-L-aspartate <=> L-Aspartate 4-semialdehyde. Reaction R02291 (BF0444), as in step 2 of module M00527.
(3) L-Aspartate 4-semialdehyde <=> L-Homoserine. L-Homoserine + NAD+ <=> L-Aspartate 4-semialdehyde + NADH + H+ (R01773, EC 1.1.1.3). Catalysed by bifunctional aspartokinase / homoserine dehydrogenase 1: BF0608. Alternatively: L-Homoserine + NADP+ <=> L-Aspartate 4-semialdehyde + NADPH + H+ (R01775, EC 1.1.1.3). Catalysed by bifunctional aspartokinase / homoserine dehydrogenase 1: BF0608.
(4) L-Homoserine <=> O-Phospho-L-homoserine. Reaction R01771. No gene is listed for this step.
(5) O-Phospho-L-homoserine <=> L-Threonine. O-Phospho-L-homoserine + H2O <=> L-Threonine + Orthophosphate (R01466, EC 4.2.3.1). Catalysed by threonine synthase: BF0610.

[Heme biosynthesis, plants and bacteria, glutamate => heme (module M00121, partly present)]
(1) L-Glutamate <=> L-Glutamyl-tRNA(Glu). tRNA(Glu) + L-Glutamate + ATP <=> L-Glutamyl-tRNA(Glu) + Diphosphate + AMP (R05578, EC 6.1.1.17). Catalysed by glutamyl-tRNA synthetase: BF4206.
(2) L-Glutamyl-tRNA(Glu) <=> (S)-4-Amino-5-oxopentanoate. Reaction R04109. No gene is listed for this step.
(3) (S)-4-Amino-5-oxopentanoate <=> 5-Aminolevulinate. Reaction R02272. No gene is listed for this step.
(4) 5-Aminolevulinate <=> Porphobilinogen. Reaction R00036. No gene is listed for this step.
(5) Porphobilinogen <=> Hydroxymethylbilane. Reaction R00084. No gene is listed for this step.
(6) Hydroxymethylbilane <=> Uroporphyrinogen III. Hydroxymethylbilane <=> Uroporphyrinogen III + H2O (R03165, EC 4.2.1.75). Catalysed by uroporphyrinogen-III synthase: BF0064.
(7) Uroporphyrinogen III <=> Coproporphyrinogen III. Uroporphyrinogen III <=> Coproporphyrinogen III + 4 CO2 (R03197, EC 4.1.1.37). Catalysed by uroporphyrinogen decarboxylase: BF3065.
(8) Coproporphyrinogen III <=> Protoporphyrinogen IX. Coproporphyrinogen III + 2 S-Adenosyl-L-methionine <=> Protoporphyrinogen IX + 2 CO2 + 2 L-Methionine + 2 5'-Deoxyadenosine (R06895, EC 1.3.98.3). Catalysed by oxygen-independent coproporphyrinogen III oxidase: BF1880, BF1914.
(9) Protoporphyrinogen IX <=> Protoporphyrin. Protoporphyrinogen IX + 3 Oxygen <=> Protoporphyrin + 3 Hydrogen peroxide (R03222, EC 1.3.3.4). Catalysed by protoporphyrinogen/coproporphyrinogen III oxidase: BF1913.
(10) Protoporphyrin <=> Heme. Reaction R00310. No gene is listed for this step.

[Glyoxylate cycle (module M00012, partly present)]
(1) Acetyl-CoA + Oxaloacetate <=> Citrate. Citrate + CoA <=> Acetyl-CoA + H2O + Oxaloacetate (R00351, EC 2.3.3.5). Catalysed by 2-methylcitrate synthase: BF3753.
(2) Citrate <=> cis-Aconitate. Citrate <=> cis-Aconitate + H2O (R01325, EC 4.2.1.3). Catalysed by aconitate hydratase A / 2-methylisocitrate dehydratase: BF3755.
(3) cis-Aconitate <=> Isocitrate. Isocitrate <=> cis-Aconitate + H2O (R01900, EC 4.2.1.3). Catalysed by aconitate hydratase A / 2-methylisocitrate dehydratase: BF3755.
(4) Isocitrate <=> Glyoxylate. Reaction R00479. No gene is listed for this step.
(5) Acetyl-CoA + Glyoxylate => (S)-Malate. Reaction R00472 or R00473 then R10612. No gene is listed for this step.
(6) (S)-Malate <=> Oxaloacetate. (S)-Malate + NAD+ <=> Oxaloacetate + NADH + H+ (R00342, EC 1.1.1.37). Catalysed by malate dehydrogenase: BF0541, BF3978.

[Ornithine-ammonia cycle (module M00978, partly present)]
(1) Ammonia <=> L-Glutamine. ATP + L-Glutamate + Ammonia <=> ADP + Orthophosphate + L-Glutamine (R00253, EC 6.3.1.2). Catalysed by glutamine synthetase: BF1040, BF2249.
(2) L-Glutamine <=> Carbamoyl phosphate. 2 ATP + L-Glutamine + HCO3- + H2O <=> 2 ADP + Orthophosphate + L-Glutamate + Carbamoyl phosphate (R00575, EC 6.3.5.5). Catalysed by carbamoyl-phosphate synthase large subunit: BF2635, BF4035; carbamoyl-phosphate synthase small subunit: BF2636.
(3) Carbamoyl phosphate <=> L-Citrulline. Reaction R01398. No gene is listed for this step.
(4) L-Citrulline <=> N-(L-Arginino)succinate. ATP + L-Citrulline + L-Aspartate <=> AMP + Diphosphate + N-(L-Arginino)succinate (R01954, EC 6.3.4.5). Catalysed by argininosuccinate synthase: BF0533.
(5) N-(L-Arginino)succinate <=> L-Arginine. N-(L-Arginino)succinate <=> Fumarate + L-Arginine (R01086, EC 4.3.2.1). Catalysed by argininosuccinate lyase: BF0512.
(6) L-Arginine <=> CO2 + Ammonia. Reaction R13308. No gene is listed for this step.

[Phenylalanine biosynthesis, chorismate => phenylpyruvate => phenylalanine (module M00024, partly present)]
(1) Chorismate <=> Prephenate (R01715, EC 5.4.99.5). Catalysed by chorismate mutase: BF3944.
(2) Prephenate <=> Phenylpyruvate. Prephenate <=> Phenylpyruvate + H2O + CO2 (R01373, EC 4.2.1.51). Catalysed by prephenate dehydratase: BF3942.
(3) Phenylpyruvate <=> L-Phenylalanine. L-Phenylalanine + 2-Oxoglutarate <=> Phenylpyruvate + L-Glutamate (R00694, EC 2.6.1.1, 2.6.1.9). Catalysed by aspartate aminotransferase: BF0595, BF1588; histidinol-phosphate aminotransferase: BF3188.

[C10-C20 isoprenoid biosynthesis, bacteria (module M00364, partly present)]
(1) Dimethylallyl diphosphate + Isopentenyl diphosphate <=> Geranyl diphosphate. Dimethylallyl diphosphate + Isopentenyl diphosphate <=> Diphosphate + Geranyl diphosphate (R01658, EC 2.5.1.1). Catalysed by geranylgeranyl diphosphate synthase, type II: BF3745.
(2) Geranyl diphosphate + Isopentenyl diphosphate <=> trans,trans-Farnesyl diphosphate. Geranyl diphosphate + Isopentenyl diphosphate <=> Diphosphate + trans,trans-Farnesyl diphosphate (R02003, EC 2.5.1.10). Catalysed by geranylgeranyl diphosphate synthase, type II: BF3745.
(3) trans,trans-Farnesyl diphosphate + Isopentenyl diphosphate <=> Geranylgeranyl diphosphate. trans,trans-Farnesyl diphosphate + Isopentenyl diphosphate <=> Diphosphate + Geranylgeranyl diphosphate (R02061, EC 2.5.1.29). Catalysed by geranylgeranyl diphosphate synthase, type II: BF3745.

[dTDP-L-olivose biosynthesis (module M00801, partly present)]
(1) dTDP-4-oxo-6-deoxy-D-glucose <=> dTDP-3,4-dioxo-2,6-dideoxy-D-glucose. dTDP-4-oxo-6-deoxy-D-glucose <=> dTDP-3,4-dioxo-2,6-dideoxy-D-glucose + H2O (R05518, EC 4.2.1.159). Catalysed by dTDP-4-dehydro-6-deoxy-alpha-D-glucopyranose 2,3-dehydratase: BF0809.
(2) dTDP-3,4-dioxo-2,6-dideoxy-D-glucose <=> dTDP-4-oxo-2,6-dideoxy-D-glucose. dTDP-3,4-dioxo-2,6-dideoxy-D-glucose + NADPH + H+ <=> dTDP-4-oxo-2,6-dideoxy-D-glucose + NADP+ (R05526, EC 1.1.1.384). Catalysed by dTDP-3,4-didehydro-2,6-dideoxy-alpha-D-glucose 3-reductase: BF0810.
(3) dTDP-4-oxo-2,6-dideoxy-D-glucose <=> dTDP-4-oxo-2,6-dideoxy-L-mannose. Reaction R08597. No gene is listed for this step.
(4) dTDP-4-oxo-2,6-dideoxy-L-mannose <=> dTDP-L-olivose. Reaction R06434. No gene is listed for this step.

[Further reactions]
  2-Phosphoglycolate <=> Glycolate. 2-Phosphoglycolate + H2O <=> Glycolate + Orthophosphate (R01334, EC 3.1.3.18). Catalysed by phosphoglycolate phosphatase: BF0649, BF0877, BF1014, BF3487.
  Hydrogen peroxide <=> Oxygen. 2 Hydrogen peroxide <=> Oxygen + 2 H2O (R00009, EC 1.11.1.6). Catalysed by catalase: BF1245.
  Glycine <=> L-Serine. 5,10-Methylenetetrahydrofolate + Glycine + H2O <=> Tetrahydrofolate + L-Serine (R00945, EC 2.1.2.1). Catalysed by glycine hydroxymethyltransferase: BF2204.
  Hydroxypyruvate <=> D-Glycerate. D-Glycerate + NAD+ <=> Hydroxypyruvate + NADH + H+ (R01388, EC 1.1.1.29). Catalysed by glycerate dehydrogenase: BF1882.
  Glycine <=> Ammonia. Glycine + Tetrahydrofolate + NAD+ <=> 5,10-Methylenetetrahydrofolate + Ammonia + CO2 + NADH + H+ (R01221, EC 1.4.1.27). Catalysed by glycine cleavage system P protein (glycine dehydrogenase): BF2025; dihydrolipoyl dehydrogenase: BF0024, BF1618; glycine cleavage system T protein (aminomethyltransferase): BF1303; glycine cleavage system H protein: BF4363.
  2-Methoxy-6-all-trans-polyprenyl-1,4-benzoquinol <=> 5-Methoxy-2-methyl-3-(all-trans-polyprenyl)benzene-1,4-diol. S-Adenosyl-L-methionine + 2-Methoxy-6-all-trans-polyprenyl-1,4-benzoquinol <=> S-Adenosyl-L-homocysteine + 5-Methoxy-2-methyl-3-(all-trans-polyprenyl)benzene-1,4-diol (R09737, EC 2.1.1.201). Catalysed by demethylmenaquinone methyltransferase / 2-methoxy-6-polyprenyl-1,4-benzoquinol methylase: BF0917.
  D-Fructose 6-phosphate <=> D-Mannose 6-phosphate. D-Mannose 6-phosphate <=> D-Fructose 6-phosphate (R00772, EC 5.3.1.8). Catalysed by mannose-6-phosphate isomerase: BF1656.
  D-Mannose 6-phosphate <=> D-Mannose 1-phosphate (R01818, EC 5.4.2.8). Catalysed by phosphomannomutase: BF3898.
  D-Mannose 1-phosphate <=> GDP-mannose. GTP + D-Mannose 1-phosphate <=> Diphosphate + GDP-mannose (R00885, EC 2.7.7.13). Catalysed by mannose-1-phosphate guanylyltransferase: BF2935, BF4322.
  Anthraniloyl-CoA <=> 2-Methylquinolin-4-ol. Anthraniloyl-CoA + 2 Malonyl-CoA <=> 2-Methylquinolin-4-ol + 3 CO2 + 3 CoA (R12049, EC 2.3.1.-). Catalysed by acyl carrier protein: BF0220, BF1432, BF1532, BF3277.
  Indoleglycerol phosphate <=> Indole. Indoleglycerol phosphate <=> Indole + D-Glyceraldehyde 3-phosphate (R02340, EC 4.2.1.20). Catalysed by tryptophan synthase alpha chain: BF2656; tryptophan synthase beta chain: BF2650; tryptophan synthase beta chain: BF1242.
  L-Methionine <=> S-Adenosyl-L-methionine. Orthophosphate + Diphosphate + S-Adenosyl-L-methionine <=> ATP + L-Methionine + H2O (R00177, EC 2.5.1.6). Catalysed by S-adenosylmethionine synthetase: BF0061.
  Phosphoenolpyruvate <=> 3-Phosphonopyruvate (R00661, EC 5.4.2.9). Catalysed by phosphoenolpyruvate phosphomutase / 2-hydroxyethylphosphonate cytidylyltransferase: BF1832, BF2578.
  3-Phosphonopyruvate <=> Phosphonoacetaldehyde. 3-Phosphonopyruvate <=> Phosphonoacetaldehyde + CO2 (R04053, EC 4.1.1.82). Catalysed by phosphonopyruvate decarboxylase: BF1833, BF2577.
